Cardiolipin Biosynthesis CL(a-13:0/i-13:0/i-14:0/a-21:0) (SMP0045724, PW046630)

Organism: Homo sapiens
Category: Disease

Steps
1. NADH + Dihydroxyacetone phosphate + Hydrogen Ion => NAD + Glycerol 3-phosphate; catalyst: Glycerol-3-phosphate dehydrogenase [NAD(+)], cytoplasmic (GPD1)
2. Anteisotridecanoyl-CoA + Glycerol 3-phosphate => Coenzyme A + LPA(a-13:0/0:0); catalyst: Glycerol-3-phosphate acyltransferase 1, mitochondrial (GPAM)
3. LPA(a-13:0/0:0) + Isotridecanoyl-CoA => Coenzyme A + PA(a-13:0/i-13:0); catalyst: 1-acyl-sn-glycerol-3-phosphate acyltransferase epsilon (AGPAT5)
4. Cytidine triphosphate + PA(a-13:0/i-13:0) => CDP-DG(a-13:0/i-13:0) + Pyrophosphate; catalyst: Phosphatidate cytidylyltransferase 2 (CDS2); EC 2.7.7.41
5. CDP-DG(a-13:0/i-13:0) + Glycerol 3-phosphate => Cytidine monophosphate + PGP(a-13:0/i-13:0); catalyst: CDP-diacylglycerol--glycerol-3-phosphate 3-phosphatidyltransferase, mitochondrial (PGS1); EC 2.7.8.5
6. PGP(a-13:0/i-13:0) + Water => PG(a-13:0/i-13:0) + Phosphate; catalyst: Phosphatidylglycerophosphatase and protein-tyrosine phosphatase 1 (PTPMT1)
7. CDP-DG(i-14:0/a-21:0) + PG(a-13:0/i-13:0) => CL(a-13:0/i-13:0/i-14:0/a-21:0) + Cytidine monophosphate; catalyst: Cardiolipin synthase (CRLS1)

Linked pathways
Glycolysis via Dihydroxyacetone phosphate

Proteins
Phosphatidate cytidylyltransferase 2 (CDS2, O95674); Cardiolipin synthase (CRLS1, Q9UJA2); CDP-diacylglycerol--glycerol-3-phosphate 3-phosphatidyltransferase, mitochondrial (PGS1, Q32NB8); Glycerol-3-phosphate acyltransferase 1, mitochondrial (GPAM, Q9HCL2); Glycerol-3-phosphate dehydrogenase [NAD(+)], cytoplasmic (GPD1, P21695); Phosphatidylglycerophosphatase and protein-tyrosine phosphatase 1 (PTPMT1, Q8WUK0); 1-acyl-sn-glycerol-3-phosphate acyltransferase epsilon (AGPAT5, Q9NUQ2)

Metabolites
Anteisotridecanoyl-CoA; CDP-DG(a-13:0/i-13:0); CDP-DG(i-14:0/a-21:0); CL(a-13:0/i-13:0/i-14:0/a-21:0); Coenzyme A; Cytidine monophosphate; Cytidine triphosphate; Dihydroxyacetone phosphate; Glycerol 3-phosphate; Hydrogen Ion; Isotridecanoyl-CoA; LPA(a-13:0/0:0); NAD; NADH; PA(a-13:0/i-13:0); PG(a-13:0/i-13:0); PGP(a-13:0/i-13:0); Phosphate; Pyrophosphate; Water

Description
Cardiolipin (CL) is an important component of the inner mitochondrial membrane where it constitutes about 20% of the total lipid composition. It is essential for the optimal function of numerous enzymes that are involved in mitochondrial energy metabolism. (Wikipedia) Cardiolipin biosynthesis occurs mainly in the mitochondria, but there also exists an alternative synthesis route for CDP-diacylglycerol that takes place in the endoplasmic reticulum. This second route may supplement this pathway. All membrane-localized enzymes are coloured dark green in the image. First, dihydroxyacetone phosphate (or glycerone phosphate) from glycolysis is used by the cytosolic enzyme glycerol-3-phosphate dehydrogenase [NAD(+)] to synthesize sn-glycerol 3-phosphate. Second, the mitochondrial outer membrane enzyme glycerol-3-phosphate acyltransferase esterifies an acyl-group to the sn-1 position of sn-glycerol 3-phosphate to form 1-acyl-sn-glycerol 3-phosphate (lysophosphatidic acid or LPA). Third, the enzyme 1-acyl-sn-glycerol-3-phosphate acyltransferase converts LPA into phosphatidic acid (PA or 1,2-diacyl-sn-glycerol 3-phosphate) by esterifying an acyl-group to the sn-2 position of the glycerol backbone. PA is then transferred to the inner mitochondrial membrane to continue cardiolipin synthesis. Fourth, magnesium-dependent phosphatidate cytidylyltransferase catalyzes the conversion of PA into CDP-diacylglycerol. Fifth, CDP-diacylglycerol--glycerol-3-phosphate 3-phosphatidyltransferase synthesizes phosphatidylglycerophosphate (PGP). Sixth, phosphatidylglycerophosphatase and protein-tyrosine phosphatase dephosphorylates PGP to form phosphatidylglycerol (PG). Last, cardiolipin synthase catalyzes the synthesis of cardiolipin by transferring a phosphatidyl group from a second CDP-diacylglycerol to PG. It requires a divalent metal cation cofactor. Newly synthesized cardiolipins undergo remodeling, a process carried out by the enzyme tafazzin. A mutated tafazzin gene disrupts this post-synthetic remodeling and causes Barth syndrome (BTHS), an X-linked human disease (PMID: 16973164). BTHS patients seem to lack acyl specificity and consequently, many potential cardiolipin species can exist (PMID: 16226238).

References
PMID 16678169, PMID 21173190, PMID 22409430, PMID 18238778, PMID 16460752, PMID 24549054, PMID 7772607, PMID 14702039, PMID 17974005